blankName (saracardoso/Metabolic_Models): Arachidonic acid metabolism
Organism: Homo sapiens
118 reactions and 107 genes.

reaction | equation | compartment | EC | gene rule | PMID
MAR00931 | arachidonate + H+ + NADPH + O2 => 7-HETE + H2O + NADP+ | cytosol | 1.14.14.1 | CYP3A43 or CYP2D6 or CYP3A5 or CYP2C18 or CYP2E1 or CYP2J2 or CYP19A1 or CYP1B1 or CYP2C9 or CYP2C8 or CYP1A1 or CYP1A2 or CYP4B1 or CYP2U1 or CYP3A4 or CYP3A7 or CYP2C19 or CYP2S1 or CYP4F11 or CYP4Z1 or CYP4F12 or CYP4X1 or CYP4F8 or CYP2B6 or CYP2F1 or CYP2A13 or CYP2A7 or CYP2A6 or CYP3A7-CYP3A51P | -
MAR00932 | arachidonate + H+ + NADPH + O2 => 8-HETE + H2O + NADP+ | cytosol | 1.14.14.1 | CYP3A43 or CYP2D6 or CYP3A5 or CYP2C18 or CYP2E1 or CYP2J2 or CYP19A1 or CYP1B1 or CYP2C9 or CYP2C8 or CYP1A1 or CYP1A2 or CYP4B1 or CYP2U1 or CYP3A4 or CYP3A7 or CYP2C19 or CYP2S1 or CYP4F11 or CYP4Z1 or CYP4F12 or CYP4X1 or CYP4F8 or CYP2B6 or CYP2F1 or CYP2A13 or CYP2A7 or CYP2A6 or CYP3A7-CYP3A51P | -
MAR00933 | arachidonate + H+ + NADPH + O2 => 9-HETE + H2O + NADP+ | cytosol | 1.14.14.1 | CYP3A43 or CYP2D6 or CYP3A5 or CYP2C18 or CYP2E1 or CYP2J2 or CYP19A1 or CYP1B1 or CYP2C9 or CYP2C8 or CYP1A1 or CYP1A2 or CYP4B1 or CYP2U1 or CYP3A4 or CYP3A7 or CYP2C19 or CYP2S1 or CYP4F11 or CYP4Z1 or CYP4F12 or CYP4X1 or CYP4F8 or CYP2B6 or CYP2F1 or CYP2A13 or CYP2A7 or CYP2A6 or CYP3A7-CYP3A51P | -
MAR00934 | arachidonate + H+ + NADPH + O2 => 10-HETE + H2O + NADP+ | cytosol | 1.14.14.1 | CYP3A43 or CYP2D6 or CYP3A5 or CYP2C18 or CYP2E1 or CYP2J2 or CYP19A1 or CYP1B1 or CYP2C9 or CYP2C8 or CYP1A1 or CYP1A2 or CYP4B1 or CYP2U1 or CYP3A4 or CYP3A7 or CYP2C19 or CYP2S1 or CYP4F11 or CYP4Z1 or CYP4F12 or CYP4X1 or CYP4F8 or CYP2B6 or CYP2F1 or CYP2A13 or CYP2A7 or CYP2A6 or CYP3A7-CYP3A51P | - Closed in the default model.
MAR00935 | arachidonate + H+ + NADPH + O2 => 11-HETE + H2O + NADP+ | cytosol | 1.14.14.1 | CYP3A43 or CYP2D6 or CYP3A5 or CYP2C18 or CYP2E1 or CYP2J2 or CYP19A1 or CYP1B1 or CYP2C9 or CYP2C8 or CYP1A1 or CYP1A2 or CYP4B1 or CYP2U1 or CYP3A4 or CYP3A7 or CYP2C19 or CYP2S1 or CYP4F11 or CYP4Z1 or CYP4F12 or CYP4X1 or CYP4F8 or CYP2B6 or CYP2F1 or CYP2A13 or CYP2A7 or CYP2A6 or CYP3A7-CYP3A51P | -
MAR00936 | arachidonate + H+ + NADPH + O2 => 13-HETE + H2O + NADP+ | cytosol | 1.14.14.1 | CYP3A43 or CYP2D6 or CYP3A5 or CYP2C18 or CYP2E1 or CYP2J2 or CYP19A1 or CYP1B1 or CYP2C9 or CYP2C8 or CYP1A1 or CYP1A2 or CYP4B1 or CYP2U1 or CYP3A4 or CYP3A7 or CYP2C19 or CYP2S1 or CYP4F11 or CYP4Z1 or CYP4F12 or CYP4X1 or CYP4F8 or CYP2B6 or CYP2F1 or CYP2A13 or CYP2A7 or CYP2A6 or CYP3A7-CYP3A51P | -
MAR00937 | arachidonate + H+ + NADPH + O2 => 16(R)-HETE + H2O + NADP+ | cytosol | 1.14.14.1 | CYP3A43 or CYP2D6 or CYP3A5 or CYP2C18 or CYP2E1 or CYP2J2 or CYP19A1 or CYP1B1 or CYP2C9 or CYP2C8 or CYP1A1 or CYP1A2 or CYP4B1 or CYP2U1 or CYP3A4 or CYP3A7 or CYP2C19 or CYP2S1 or CYP4F11 or CYP4Z1 or CYP4F12 or CYP4X1 or CYP4F8 or CYP2B6 or CYP2F1 or CYP2A13 or CYP2A7 or CYP2A6 | -
MAR00938 | arachidonate + H+ + NADPH + O2 => 17-HETE + H2O + NADP+ | cytosol | 1.14.14.1 | CYP3A43 or CYP2D6 or CYP3A5 or CYP2C18 or CYP2E1 or CYP2J2 or CYP19A1 or CYP1B1 or CYP2C9 or CYP2C8 or CYP1A1 or CYP1A2 or CYP4B1 or CYP2U1 or CYP3A4 or CYP3A7 or CYP2C19 or CYP2S1 or CYP4F11 or CYP4Z1 or CYP4F12 or CYP4X1 or CYP4F8 or CYP2B6 or CYP2F1 or CYP2A13 or CYP2A7 or CYP2A6 or CYP3A7-CYP3A51P | -
MAR00939 | arachidonate + H+ + NADPH + O2 => 18-HETE + H2O + NADP+ | cytosol | 1.14.14.1 | CYP3A43 or CYP2D6 or CYP3A5 or CYP2C18 or CYP2E1 or CYP2J2 or CYP19A1 or CYP1B1 or CYP2C9 or CYP2C8 or CYP1A1 or CYP1A2 or CYP4B1 or CYP2U1 or CYP3A4 or CYP3A7 or CYP2C19 or CYP2S1 or CYP4F11 or CYP4Z1 or CYP4F12 or CYP4X1 or CYP4F8 or CYP2B6 or CYP2F1 or CYP2A13 or CYP2A7 or CYP2A6 or CYP3A7-CYP3A51P | -
MAR00940 | arachidonate + H+ + NADPH + O2 => 19(S)-HETE + H2O + NADP+ | cytosol | 1.14.14.1 | CYP3A43 or CYP2D6 or CYP3A5 or CYP2C18 or CYP2E1 or CYP2J2 or CYP19A1 or CYP1B1 or CYP2C9 or CYP2C8 or CYP1A1 or CYP1A2 or CYP4B1 or CYP2U1 or CYP3A4 or CYP3A7 or CYP2C19 or CYP2S1 or CYP4F11 or CYP4Z1 or CYP4F12 or CYP4X1 or CYP4F8 or CYP2B6 or CYP2F1 or CYP2A13 or CYP2A7 or CYP2A6 | -
MAR00941 | arachidonate + H+ + NADPH + O2 => 20-hydroxy-arachidonate + H2O + NADP+ | cytosol | 1.14.15.3 | CYP4A22 or CYP4A11 | - Closed in the default model.
MAR00942 | arachidonate + H+ + NADPH + O2 => 5,6-EET + H2O + NADP+ | cytosol | 1.14.14.1 | CYP3A43 or CYP2D6 or CYP3A5 or CYP2C18 or CYP2E1 or CYP2J2 or CYP19A1 or CYP1B1 or CYP2C9 or CYP2C8 or CYP1A1 or CYP1A2 or CYP4B1 or CYP2U1 or CYP3A4 or CYP3A7 or CYP2C19 or CYP2S1 or CYP4F11 or CYP4Z1 or CYP4F12 or CYP4X1 or CYP4F8 or CYP2B6 or CYP2F1 or CYP2A13 or CYP2A7 or CYP2A6 | - Closed in the default model.
MAR00945 | 5,6-EET + H2O => 5,6-DHET | cytosol | 3.3.2.9, 3.3.2.10 | EPHX2 or EPHX1 | -
MAR00943 | arachidonate + FADH2 + O2 => 5,6-EET + FAD + H2O | cytosol | 1.14.14.1 | CYP3A43 or CYP2D6 or CYP3A5 or CYP2C18 or CYP2E1 or CYP2J2 or CYP19A1 or CYP1B1 or CYP2C9 or CYP2C8 or CYP1A1 or CYP1A2 or CYP4B1 or CYP2U1 or CYP3A4 or CYP3A7 or CYP2C19 or CYP2S1 or CYP4F11 or CYP4Z1 or CYP4F12 or CYP4X1 or CYP4F8 or CYP2B6 or CYP2F1 or CYP2A13 or CYP2A7 or CYP2A6 or CYP3A7-CYP3A51P | 8651708 Closed in the default model.
MAR00944 | arachidonate + FADH2 + O2 => 5,6-EET + FAD + H2O | endoplasmic reticulum | 1.14.14.1 | CYP3A43 or CYP2D6 or CYP3A5 or CYP2C18 or CYP2E1 or CYP2J2 or CYP19A1 or CYP1B1 or CYP2C9 or CYP2C8 or CYP1A1 or CYP1A2 or CYP4B1 or CYP2U1 or CYP3A4 or CYP3A7 or CYP2C19 or CYP2S1 or CYP4F11 or CYP4Z1 or CYP4F12 or CYP4X1 or CYP4F8 or CYP2B6 or CYP2F1 or CYP2A13 or CYP2A7 or CYP2A6 or CYP3A7-CYP3A51P | 8651708
MAR00946 | arachidonate + H+ + NADPH + O2 => 8,9-EET + H2O + NADP+ | cytosol | 1.14.14.1 | CYP3A43 or CYP2D6 or CYP3A5 or CYP2C18 or CYP2E1 or CYP2J2 or CYP19A1 or CYP1B1 or CYP2C9 or CYP2C8 or CYP1A1 or CYP1A2 or CYP4B1 or CYP2U1 or CYP3A4 or CYP3A7 or CYP2C19 or CYP2S1 or CYP4F11 or CYP4Z1 or CYP4F12 or CYP4X1 or CYP4F8 or CYP2B6 or CYP2F1 or CYP2A13 or CYP2A7 or CYP2A6 | - Closed in the default model.
MAR00949 | 8,9-EET + H2O => 8,9-DHET | cytosol | 3.3.2.9, 3.3.2.10 | EPHX2 or EPHX1 | -
MAR00947 | arachidonate + FADH2 + O2 => 8,9-EET + FAD + H2O | cytosol | 1.14.14.1 | CYP3A43 or CYP2D6 or CYP3A5 or CYP2C18 or CYP2E1 or CYP2J2 or CYP19A1 or CYP1B1 or CYP2C9 or CYP2C8 or CYP1A1 or CYP1A2 or CYP4B1 or CYP2U1 or CYP3A4 or CYP3A7 or CYP2C19 or CYP2S1 or CYP4F11 or CYP4Z1 or CYP4F12 or CYP4X1 or CYP4F8 or CYP2B6 or CYP2F1 or CYP2A13 or CYP2A7 or CYP2A6 or CYP3A7-CYP3A51P | 8651708 Closed in the default model.
MAR00948 | arachidonate + FADH2 + O2 => 8,9-EET + FAD + H2O | endoplasmic reticulum | 1.14.14.1 | CYP3A43 or CYP2D6 or CYP3A5 or CYP2C18 or CYP2E1 or CYP2J2 or CYP19A1 or CYP1B1 or CYP2C9 or CYP2C8 or CYP1A1 or CYP1A2 or CYP4B1 or CYP2U1 or CYP3A4 or CYP3A7 or CYP2C19 or CYP2S1 or CYP4F11 or CYP4Z1 or CYP4F12 or CYP4X1 or CYP4F8 or CYP2B6 or CYP2F1 or CYP2A13 or CYP2A7 or CYP2A6 or CYP3A7-CYP3A51P | 8651708
MAR00950 | arachidonate + H+ + NADPH + O2 => 11,12-EET + H2O + NADP+ | cytosol | 1.14.14.1 | CYP3A43 or CYP2D6 or CYP3A5 or CYP2C18 or CYP2E1 or CYP2J2 or CYP19A1 or CYP1B1 or CYP2C9 or CYP2C8 or CYP1A1 or CYP1A2 or CYP4B1 or CYP2U1 or CYP3A4 or CYP3A7 or CYP2C19 or CYP2S1 or CYP4F11 or CYP4Z1 or CYP4F12 or CYP4X1 or CYP4F8 or CYP2B6 or CYP2F1 or CYP2A13 or CYP2A7 or CYP2A6 | - Closed in the default model.
MAR00953 | 11,12-EET + H2O => 11,12-DHET | cytosol | 3.3.2.9, 3.3.2.10 | EPHX2 or EPHX1 | -
MAR01065 | 11,12-EET + ATP + CoA + 2 H2O + NAD+ + O2 => 9,10-epoxy-(6Z,12Z)-octadecadienoic acid + acetyl-CoA + AMP + H2O2 + NADH + PPi | cytosol | 1.1.1.35, 1.3.3.6, 2.3.1.154, 2.3.1.16, 3.1.2.2, 4.2.1.17, 5.1.99.4, 6.2.1.- | ACAA1 or HSD17B10 or HADHA or ACOX3 or ACOT7 or ACOT8 or ACOT2 or ECHS1 or SLC27A1 or HSD17B4 or BAAT or HADHB or HADH or SLC27A2 or SLC27A3 or AASDH or ACOX1 or ACSF2 or SLC27A4 or ACAA2 or ACSF3 or ACOT4 or ACOT1 or AMACR | -
MAR01066 | 9,10-epoxy-(6Z,12Z)-octadecadienoic acid + ATP + CoA + 2 H2O + NAD+ + O2 => 7,8-epoxy-(4Z,10Z)-hexadecadienoic acid + acetyl-CoA + AMP + 2 H+ + H2O2 + NADH + PPi | cytosol | 1.1.1.35, 1.3.3.6, 2.3.1.154, 2.3.1.16, 3.1.2.2, 4.2.1.17, 5.1.99.4, 6.2.1.- | ACAA1 or HSD17B10 or HADHA or ACOX3 or ACOT7 or ACOT8 or ACOT2 or ECHS1 or SLC27A1 or HSD17B4 or BAAT or HADHB or HADH or SLC27A2 or SLC27A3 or AASDH or ACOX1 or ACSF2 or SLC27A4 or ACAA2 or ACSF3 or ACOT4 or ACOT1 or AMACR | -
MAR01067 | 7,8-epoxy-(4Z,10Z)-hexadecadienoic acid + ATP + CoA + 2 H2O + NAD+ + O2 => 5,6-epoxy-(8Z)-tetradecenoic acid + acetyl-CoA + AMP + H2O2 + NADH + PPi | cytosol | 1.1.1.35, 1.3.3.6, 2.3.1.154, 2.3.1.16, 3.1.2.2, 4.2.1.17, 5.1.99.4, 6.2.1.- | ACAA1 or HSD17B10 or HADHA or ACOX3 or ACOT7 or ACOT8 or ACOT2 or ECHS1 or SLC27A1 or HSD17B4 or BAAT or HADHB or HADH or SLC27A2 or SLC27A3 or AASDH or ACOX1 or ACSF2 or SLC27A4 or ACAA2 or ACSF3 or ACOT4 or ACOT1 or AMACR | -
MAR00951 | arachidonate + FADH2 + O2 => 11,12-EET + FAD + H2O | cytosol | 1.14.14.1 | CYP3A43 or CYP2D6 or CYP3A5 or CYP2C18 or CYP2E1 or CYP2J2 or CYP19A1 or CYP1B1 or CYP2C9 or CYP2C8 or CYP1A1 or CYP1A2 or CYP4B1 or CYP2U1 or CYP3A4 or CYP3A7 or CYP2C19 or CYP2S1 or CYP4F11 or CYP4Z1 or CYP4F12 or CYP4X1 or CYP4F8 or CYP2B6 or CYP2F1 or CYP2A13 or CYP2A7 or CYP2A6 or CYP3A7-CYP3A51P | 8651708 Closed in the default model.
MAR00954 | arachidonate + H+ + NADPH + O2 => 14,15-EET + H2O + NADP+ | cytosol | 1.14.14.1 | CYP3A43 or CYP2D6 or CYP3A5 or CYP2C18 or CYP2E1 or CYP2J2 or CYP19A1 or CYP1B1 or CYP2C9 or CYP2C8 or CYP1A1 or CYP1A2 or CYP4B1 or CYP2U1 or CYP3A4 or CYP3A7 or CYP2C19 or CYP2S1 or CYP4F11 or CYP4Z1 or CYP4F12 or CYP4X1 or CYP4F8 or CYP2B6 or CYP2F1 or CYP2A13 or CYP2A7 or CYP2A6 | - Closed in the default model.
MAR00957 | 14,15-EET + H2O => 14,15-DHET | cytosol | 3.3.2.9, 3.3.2.10 | EPHX2 or EPHX1 | -
MAR01068 | 14,15-EET + ATP + CoA + 2 H2O + NAD+ + O2 => 12,13-epoxy-(6Z,9Z)-octadecadienoic acid + acetyl-CoA + AMP + H2O2 + NADH + PPi | cytosol | 1.1.1.35, 1.3.3.6, 2.3.1.154, 2.3.1.16, 3.1.2.2, 4.2.1.17, 5.1.99.4, 6.2.1.- | ACAA1 or HSD17B10 or HADHA or ACOX3 or ACOT7 or ACOT8 or ACOT2 or ECHS1 or SLC27A1 or HSD17B4 or BAAT or HADHB or HADH or SLC27A2 or SLC27A3 or AASDH or ACOX1 or ACSF2 or SLC27A4 or ACAA2 or ACSF3 or ACOT4 or ACOT1 or AMACR | -
MAR01069 | 12,13-epoxy-(6Z,9Z)-octadecadienoic acid + ATP + CoA + 2 H2O + NAD+ + O2 => 10,11-epoxy-(4Z,7Z)-hexadecadienoic acid + acetyl-CoA + AMP + 2 H+ + H2O2 + NADH + PPi | cytosol | 1.1.1.35, 1.3.3.6, 2.3.1.154, 2.3.1.16, 3.1.2.2, 4.2.1.17, 5.1.99.4, 6.2.1.- | ACAA1 or HSD17B10 or HADHA or ACOX3 or ACOT7 or ACOT8 or ACOT2 or ECHS1 or SLC27A1 or HSD17B4 or BAAT or HADHB or HADH or SLC27A2 or SLC27A3 or AASDH or ACOX1 or ACSF2 or SLC27A4 or ACAA2 or ACSF3 or ACOT4 or ACOT1 or AMACR | -
MAR01070 | 10,11-epoxy-(4Z,7Z)-hexadecadienoic acid + ATP + CoA + H+ + 2 H2O + NAD+ + O2 => 8,9-epoxy-(5Z)-tetradecenoic acid + acetyl-CoA + AMP + H2O2 + NADH + PPi | cytosol | 1.1.1.35, 1.3.3.6, 2.3.1.154, 2.3.1.16, 3.1.2.2, 4.2.1.17, 5.1.99.4, 6.2.1.- | ACAA1 or HSD17B10 or HADHA or ACOX3 or ACOT7 or ACOT8 or ACOT2 or ECHS1 or SLC27A1 or HSD17B4 or BAAT or HADHB or HADH or SLC27A2 or SLC27A3 or AASDH or ACOX1 or ACSF2 or SLC27A4 or ACAA2 or ACSF3 or ACOT4 or ACOT1 or AMACR | -
MAR00955 | arachidonate + FADH2 + O2 => 14,15-EET + FAD + H2O | cytosol | 1.14.14.1 | CYP3A43 or CYP2D6 or CYP3A5 or CYP2C18 or CYP2E1 or CYP2J2 or CYP19A1 or CYP1B1 or CYP2C9 or CYP2C8 or CYP1A1 or CYP1A2 or CYP4B1 or CYP2U1 or CYP3A4 or CYP3A7 or CYP2C19 or CYP2S1 or CYP4F11 or CYP4Z1 or CYP4F12 or CYP4X1 or CYP4F8 or CYP2B6 or CYP2F1 or CYP2A13 or CYP2A7 or CYP2A6 or CYP3A7-CYP3A51P | 8651708 Closed in the default model.
MAR00956 | arachidonate + FADH2 + O2 => 14,15-EET + FAD + H2O | endoplasmic reticulum | 1.14.14.1 | CYP3A43 or CYP2D6 or CYP3A5 or CYP2C18 or CYP2E1 or CYP2J2 or CYP19A1 or CYP1B1 or CYP2C9 or CYP2C8 or CYP1A1 or CYP1A2 or CYP4B1 or CYP2U1 or CYP3A4 or CYP3A7 or CYP2C19 or CYP2S1 or CYP4F11 or CYP4Z1 or CYP4F12 or CYP4X1 or CYP4F8 or CYP2B6 or CYP2F1 or CYP2A13 or CYP2A7 or CYP2A6 or CYP3A7-CYP3A51P | 8651708
MAR00958 | arachidonate + O2 => 5(S)-HPETE | cytosol | 1.13.11.34 | ALOX5 | 3118366, 3164719, 3006030 Closed in the default model.
MAR00959 | 5(S)-HPETE => H2O + leukotriene A4 | cytosol | 1.13.11.34 | ALOX5 | 3164719, 3118366, 3006030 Closed in the default model.
MAR00960 | 5(S)-HPETE + 2 GSH => 5(S)-HETE + GSSG + H2O | cytosol | 1.11.1.9 | GPX7 or PRDX6 or GPX8 or GPX4 or GPX2 or GPX6 or GPX3 or GPX5 or GPX1 | - Closed in the default model.
MAR00961 | 5(S)-HETE + 2 H+ + O2 => H2O + leukotriene B4 | cytosol | 1.13.11.31 | ALOX12 | 1326548, 7929234 Closed in the default model.
Carbonyl Reductase (NADPH) | leukotriene B4 + NADP+ <=> 5-oxo-12-HETE + H+ + NADPH | cytosol | 1.1.1.184 | CBR1 or CBR3 | 1326548, 7929234
MAR00979 | 5-oxo-12-HETE <=> 5-oxo-6-trans-LTB4 | cytosol | - | - | 1326548, 7929234
Leukotriene-B4 20-Monooxygenase | H+ + leukotriene B4 + NADPH + O2 => 5,12,20-TriHETE + H2O + NADP+ | cytosol | 1.14.13.30 | - | 10224163, 2377602, 9837935
MAR00969 | 5(S)-HETE + H+ + NADPH + O2 => 20-hydroxy-5S-HETE + H2O + NADP+ | cytosol | 1.14.13.30 | CYP4F11 or CYP4F22 or CYP4F2 or CYP4F8 or CYP4F3 | 7929234, 1326548
MAR00971 | 5(S)-HETE + 2 H+ + O2 => 5,15-DiHETE + H2O | cytosol | 1.13.11.34 | ALOX5 | 1326548, 7929234
MAR00973 | 5(S)-HETE + NADP+ => 5-oxo-ETE + H+ + NADPH | cytosol | 1.1.1.184 | DHRS4 or CBR1 or CBR3 | 1326548, 7929234 Closed in the default model.
MAR00976 | 5-oxo-ETE + 2 H+ + O2 => 5-oxo-12-HETE + H2O | cytosol | 1.13.11.31 | ALOX12 | 7929234, 1326548 Closed in the default model.
Arachidonate 12-Lipoxygenase | 2 5-oxo-ETE + O2 => 2 5-oxo-12-HETE | cytosol | 1.13.11.31 | ALOX12 | 1326548, 7929234 Closed in the default model.
MAR00963 | 5(S)-HPETE + 2 GSH => 5(S)-HETE + GSSG + H2O | mitochondria | 1.11.1.9 | GPX7 or PRDX6 or GPX8 or GPX4 or GPX2 or GPX6 or GPX3 or GPX5 or GPX1 | -
MAR00964 | 5(S)-HETE + 2 H+ + O2 => H2O + leukotriene B4 | mitochondria | 1.13.11.31 | ALOX12 | 1326548, 7929234
Carbonyl Reductase (NADPH) | leukotriene B4 + NADP+ => H+ + NADPH + 5-oxo-12-HETE | mitochondria | 1.1.1.184 | DHRS4 | 1326548, 7929234 Closed in the default model.
Carbonyl Reductase (NADPH) | 5(S)-HETE + NADP+ => H+ + NADPH + 5-oxo-ETE | mitochondria | 1.1.1.184 | DHRS4 | 1326548, 7929234 Closed in the default model.
Arachidonate 12-Lipoxygenase | O2 + 2 5-oxo-ETE => 2 5-oxo-12-HETE | mitochondria | 1.13.11.31 | - | 1326548, 7929234 Closed in the default model.
MAR00967 | 5(S)-HETE + 2 H+ + O2 => H2O + leukotriene B4 | endoplasmic reticulum | 1.13.11.31 | ALOX12 | 1326548, 7929234 Closed in the default model.
MAR00980 | 5,12-DiHETE + NADP+ => 5-oxo-12-HETE + H+ + NADPH | cytosol | 1.1.1.184 | DHRS4 or CBR1 or CBR3 | 7929234, 1326548 Closed in the default model.
MAR00981 | 5,12-DiHETE + H+ + NADPH + O2 => 5,12,20-TriHETE + H2O + NADP+ | cytosol | 1.14.13.30 | CYP4F11 or CYP4F22 or CYP4F2 or CYP4F8 or CYP4F3 | 9837935, 2377602, 10224163 Closed in the default model.
MAR00983 | arachidonate + O2 => 15(S)-HPETE | cytosol | 1.13.11.33 | ALOX15 or ALOX15B | - Closed in the default model.
MAR00991 | 15(S)-HPETE <=> 15H-11,12-EETA | cytosol | 1.14.14.1 | CYP3A43 or CYP2D6 or CYP3A5 or CYP2C18 or CYP2E1 or CYP2J2 or CYP19A1 or CYP1B1 or CYP2C9 or CYP2C8 or CYP1A1 or CYP1A2 or CYP4B1 or CYP2U1 or CYP3A4 or CYP3A7 or CYP2C19 or CYP2S1 or CYP4F11 or CYP4Z1 or CYP4F12 or CYP4X1 or CYP4F8 or CYP2B6 or CYP2F1 or CYP2A13 or CYP2A7 or CYP2A6 | -
MAR00992 | 11,12,15-THETA <=> 15H-11,12-EETA + H2O | cytosol | 1.14.14.1 | CYP3A43 or CYP2D6 or CYP3A5 or CYP2C18 or CYP2E1 or CYP2J2 or CYP19A1 or CYP1B1 or CYP2C9 or CYP2C8 or CYP1A1 or CYP1A2 or CYP4B1 or CYP2U1 or CYP3A4 or CYP3A7 or CYP2C19 or CYP2S1 or CYP4F11 or CYP4Z1 or CYP4F12 or CYP4X1 or CYP4F8 or CYP2B6 or CYP2F1 or CYP2A13 or CYP2A7 or CYP2A6 | -
MAR00993 | 11h-14,15-EETA <=> 15(S)-HPETE | cytosol | 1.14.14.1 | CYP3A43 or CYP2D6 or CYP3A5 or CYP2C18 or CYP2E1 or CYP2J2 or CYP19A1 or CYP1B1 or CYP2C9 or CYP2C8 or CYP1A1 or CYP1A2 or CYP4B1 or CYP2U1 or CYP3A4 or CYP3A7 or CYP2C19 or CYP2S1 or CYP4F11 or CYP4Z1 or CYP4F12 or CYP4X1 or CYP4F8 or CYP2B6 or CYP2F1 or CYP2A13 or CYP2A7 or CYP2A6 | -
MAR01010 | 14,15-DiHETE <=> 15(S)-HPETE | cytosol | 1.13.11.31 | ALOX12 | 10224163
MAR01015 | 15(S)-HPETE + O2 => 5,6-epoxytetraene + H2O2 | cytosol | 1.13.11.34 | ALOX5 | 9870464, 11323741 Closed in the default model.
MAR01020 | 5,6-epoxytetraene + H2O => lipoxin B4 | cytosol | 3.3.2.9, 3.3.2.10 | EPHX2 or EPHX1 | 11323741, 9870464 Closed in the default model.
MAR01025 | 5,6-epoxytetraene + H2O => lipoxin A4 | cytosol | 3.3.2.9, 3.3.2.10 | EPHX2 or EPHX1 | 9870464, 11323741 Closed in the default model.
MAR00985 | arachidonate + O2 => 15(S)-HPETE | nucleus | 1.13.11.33 | ALOX15 or ALOX15B | - Closed in the default model.
MAR01016 | 15(S)-HPETE + O2 => 5,6-epoxytetraene + H2O2 | nucleus | 1.13.11.34 | ALOX5 | 9870464, 11323741 Closed in the default model.
MAR01021 | 5,6-epoxytetraene + H2O => lipoxin B4 | nucleus | 3.3.2.9, 3.3.2.10 | EPHX2 or EPHX1 | 11323741, 9870464 Closed in the default model.
MAR01026 | 5,6-epoxytetraene + H2O <=> lipoxin A4 | nucleus | 3.3.2.9, 3.3.2.10 | EPHX2 or EPHX1 | 9870464, 11323741
MAR00986 | arachidonate + O2 => 15(S)-HPETE | endoplasmic reticulum | 1.13.11.33 | ALOX15 or ALOX15B | -
MAR01017 | 15(S)-HPETE + O2 => 5,6-epoxytetraene + H2O2 | endoplasmic reticulum | 1.13.11.34 | ALOX5 | 9870464, 11323741
MAR01022 | 5,6-epoxytetraene + H2O <=> lipoxin B4 | endoplasmic reticulum | 3.3.2.9, 3.3.2.10 | EPHX2 or EPHX1 | 11323741, 9870464
MAR01027 | 5,6-epoxytetraene + H2O <=> lipoxin A4 | endoplasmic reticulum | 3.3.2.9, 3.3.2.10 | EPHX2 or EPHX1 | 9870464, 11323741
MAR00994 | 11,14,15-THETA <=> 11h-14,15-EETA + H2O | cytosol | 1.14.14.1 | CYP3A43 or CYP2D6 or CYP3A5 or CYP2C18 or CYP2E1 or CYP2J2 or CYP19A1 or CYP1B1 or CYP2C9 or CYP2C8 or CYP1A1 or CYP1A2 or CYP4B1 or CYP2U1 or CYP3A4 or CYP3A7 or CYP2C19 or CYP2S1 or CYP4F11 or CYP4Z1 or CYP4F12 or CYP4X1 or CYP4F8 or CYP2B6 or CYP2F1 or CYP2A13 or CYP2A7 or CYP2A6 | -
MAR00995 | arachidonate + H+ + NADPH + O2 => 15(R)-HETE + H2O + NADP+ | cytosol | 1.14.99.1 | PTGS2 or PTGS1 | -
MAR00998 | 15(R)-HETE + O2 => (5S,6S)-epoxy-(15R)-hydroxy-ETE + H2O | cytosol | 1.13.11.34 | ALOX5 | 11323741, 11323741, 9870464
MAR01002 | (5S,6S)-epoxy-(15R)-hydroxy-ETE + H2O <=> 15-epi-lipoxin A4 | cytosol | 3.3.2.9, 3.3.2.10 | EPHX2 or EPHX1 | 11323741, 9870464, 11323741
MAR01006 | (5S,6S)-epoxy-(15R)-hydroxy-ETE + H2O <=> 15-epi-lipoxin B4 | cytosol | 3.3.2.9, 3.3.2.10 | EPHX2 or EPHX1 | 11323741, 11323741, 9870464
MAR00997 | arachidonate + H+ + NADPH + O2 => 15(R)-HETE + H2O + NADP+ | endoplasmic reticulum | 1.14.99.1 | PTGS2 or PTGS1 | -
MAR01000 | 15(R)-HETE + O2 => (5S,6S)-epoxy-(15R)-hydroxy-ETE + H2O | endoplasmic reticulum | 1.13.11.34 | ALOX5 | 11323741, 11323741, 9870464
MAR01004 | (5S,6S)-epoxy-(15R)-hydroxy-ETE + H2O <=> 15-epi-lipoxin A4 | endoplasmic reticulum | 3.3.2.9, 3.3.2.10 | EPHX2 or EPHX1 | 11323741, 9870464, 11323741
MAR01008 | (5S,6S)-epoxy-(15R)-hydroxy-ETE + H2O <=> 15-epi-lipoxin B4 | endoplasmic reticulum | 3.3.2.9, 3.3.2.10 | EPHX2 or EPHX1 | 11323741, 11323741, 9870464
MAR01011 | 14,15-DiHETE => 15(S)-HPETE | nucleus | 1.13.11.31 | ALOX12 | 10224163 Closed in the default model.
MAR01013 | 14,15-DiHETE + 2 H+ + O2 => H2O + lipoxin B4 | cytosol | 1.13.11.34 | ALOX5 | 9870464, 11323741 Closed in the default model.
MAR01014 | 14,15-DiHETE + 2 H+ + O2 => H2O + lipoxin B4 | nucleus | 1.13.11.34 | ALOX5 | 9870464, 11323741 Closed in the default model.
MAR01029 | arachidonate + O2 => 12(S)-HPETE | cytosol | 1.13.11.31 | ALOX12 | - Closed in the default model.
MAR01037 | 12(S)-HPETE + 2 GSH => 12(S)-HETE + GSSG + H2O | cytosol | 1.13.11.31 | ALOX12 | -
MAR01040 | 12(S)-HETE + NADP+ => 12-oxoETE + H+ + NADPH | cytosol | - | - | -
MAR01071 | 12(S)-HETE + H+ + NADPH + O2 => 12,20-diHETE + H2O + NADP+ | cytosol | 1.14.13.30 | CYP4F11 or CYP4F22 or CYP4F2 or CYP4F8 or CYP4F3 | 3040745
MAR01073 | 12(S)-HETE + 2 H+ + O2 => 11,12-dihydroxy-(5E,7E,9E,14Z)-eicosatetraenoate + H2O | cytosol | 1.13.11.31 | ALOX12 | -
MAR01074 | 12(S)-HETE + H+ + NADH <=> 12-hetre + NAD+ | cytosol | 1.3.1.- | PTGR1 or HSD17B12 or TECRL | -
MAR01075 | 12(S)-HETE + 2 H+ + O2 => H2O + leukotriene B4 | cytosol | 1.13.11.34 | ALOX5 | 9837935, 2377602, 10224163 Closed in the default model.
MAR01041 | 12(S)-HPETE <=> hepoxilin B3 | cytosol | 5.4.4.- | - | -
MAR01042 | H2O + hepoxilin B3 <=> trioxilin B3 | cytosol | - | - | -
MAR01043 | 12(S)-HPETE <=> hepoxilin A3 | cytosol | 1.11.1.9 | GPX7 or PRDX6 or GPX8 or GPX4 or GPX2 or GPX6 or GPX3 or GPX5 or GPX1 | 9837935, 3942774, 2377602, 10224163
MAR01050 | GSH + hepoxilin A3 <=> hepoxilin A3-c | cytosol | 2.5.1.18 | MGST1 or GSTO2 or GSTP1 or MGST2 or GSTT2 or GSTZ1 or GSTT2B or GSTM1 or GSTM5 or GSTM3 or MGST3 or PTGES or GSTO1 or HPGDS or GSTM4 or GSTA4 or GSTA3 or GSTA5 or GSTK1 or GSTM2 or GSTA1 or GSTA2 | 9755286
MAR01055 | H2O + hepoxilin A3 <=> trioxilin A3 | cytosol | 3.3.2.9, 3.3.2.10 | EPHX2 or EPHX1 | 3942774
MAR01059 | H+ + hepoxilin A3 + NADPH + O2 => 20-OH-hepoxilin A3 + H2O + NADP+ | cytosol | 1.14.13.30 | CYP4F11 or CYP4F22 or CYP4F2 or CYP4F8 or CYP4F3 | 9837935, 2377602, 10224163
MAR01030 | arachidonate + O2 => 12(S)-HPETE | extracellular | 1.13.11.31 | ALOX12 | - Closed in the default model.
MAR01045 | 12(S)-HPETE <=> hepoxilin A3 | extracellular | 1.11.1.9 | GPX7 or PRDX6 or GPX8 or GPX4 or GPX2 or GPX6 or GPX3 or GPX5 or GPX1 | 9837935, 3942774, 2377602, 10224163
MAR01033 | arachidonate + O2 => 12(S)-HPETE | endoplasmic reticulum | 1.13.11.31 | ALOX12 | -
MAR01039 | 12(S)-HPETE + 2 GSH => 12(S)-HETE + GSSG + H2O | endoplasmic reticulum | 1.13.11.31 | ALOX12 | -
MAR01072 | 12(S)-HETE + H+ + NADPH + O2 => 12,20-diHETE + H2O + NADP+ | endoplasmic reticulum | 1.14.13.30 | CYP4F11 or CYP4F22 or CYP4F2 or CYP4F8 or CYP4F3 | 3040745
MAR01077 | 12(S)-HETE + 2 H+ + O2 => H2O + leukotriene B4 | endoplasmic reticulum | 1.13.11.34 | ALOX5 | 9837935, 2377602, 10224163 Closed in the default model.
MAR01049 | 12(S)-HPETE <=> hepoxilin A3 | endoplasmic reticulum | 1.11.1.9 | GPX7 or PRDX6 or GPX8 or GPX4 or GPX2 or GPX6 or GPX3 or GPX5 or GPX1 | 9837935, 3942774, 2377602, 10224163
MAR01057 | H2O + hepoxilin A3 <=> trioxilin A3 | endoplasmic reticulum | 3.3.2.9, 3.3.2.10 | EPHX2 or EPHX1 | 3942774
MAR01061 | H+ + hepoxilin A3 + NADPH + O2 => 20-OH-hepoxilin A3 + H2O + NADP+ | endoplasmic reticulum | 1.14.13.30 | CYP4F11 or CYP4F22 or CYP4F2 or CYP4F8 or CYP4F3 | 9837935, 2377602, 10224163
MAR01062 | arachidonate + O2 => 8(S)-HPETE | cytosol | 1.13.11.31 | ALOX12 | -
MAR01063 | 8(S)-HPETE + 2 GSH => 8(S)-HETE + GSSG + H2O | cytosol | 1.13.11.31 | ALOX12 | -
MAR01064 | arachidonate + O2 => (11R)-HPETE | cytosol | 1.13.11.31 | ALOX12 | -
MAR03015 | arachidonyl-CoA + H2O => arachidonate + CoA + H+ | peroxisome | 3.1.2.2, 3.1.2.22 | ACOT7 or ACOT2 or PPT1 or BAAT or ACOT4 or ACOT1 or ACOT6 or PPT2 or EGFL8 | 10092594, 6151837 Closed in the default model.
MAR00987 | arachidonate + O2 => 15(S)-HPETE | peroxisome | 1.13.11.33 | ALOX15 or ALOX15B | -
MAR01018 | 15(S)-HPETE + O2 => 5,6-epoxytetraene + H2O2 | peroxisome | 1.13.11.34 | ALOX5 | 9870464, 11323741
MAR01023 | 5,6-epoxytetraene + H2O <=> lipoxin B4 | peroxisome | 3.3.2.9, 3.3.2.10 | EPHX2 or EPHX1 | 11323741, 9870464
MAR01028 | 5,6-epoxytetraene + H2O <=> lipoxin A4 | peroxisome | 3.3.2.9, 3.3.2.10 | EPHX2 or EPHX1 | 9870464, 11323741
MAR00996 | arachidonate + H+ + NADPH + O2 => 15(R)-HETE + H2O + NADP+ | peroxisome | 1.14.99.1 | PTGS2 or PTGS1 | -
MAR00999 | 15(R)-HETE + O2 => (5S,6S)-epoxy-(15R)-hydroxy-ETE + H2O | peroxisome | 1.13.11.34 | ALOX5 | 11323741, 11323741, 9870464
MAR01003 | (5S,6S)-epoxy-(15R)-hydroxy-ETE + H2O <=> 15-epi-lipoxin A4 | peroxisome | 3.3.2.9, 3.3.2.10 | EPHX2 or EPHX1 | 11323741, 9870464, 11323741
MAR01007 | (5S,6S)-epoxy-(15R)-hydroxy-ETE + H2O <=> 15-epi-lipoxin B4 | peroxisome | 3.3.2.9, 3.3.2.10 | EPHX2 or EPHX1 | 11323741, 11323741, 9870464
MAR01034 | arachidonate + O2 => 12(S)-HPETE | peroxisome | 1.13.11.31 | ALOX12 | -
MAR01048 | 12(S)-HPETE <=> hepoxilin A3 | peroxisome | 1.11.1.9 | GPX7 or PRDX6 or GPX8 or GPX4 or GPX2 or GPX6 or GPX3 or GPX5 or GPX1 | 9837935, 3942774, 2377602, 10224163
MAR01054 | GSH + hepoxilin A3 <=> hepoxilin A3-c | peroxisome | 2.5.1.18 | MGST1 or GSTO2 or GSTP1 or MGST2 or GSTT2 or GSTZ1 or GSTT2B or GSTM1 or GSTM5 or GSTM3 or MGST3 or PTGES or GSTO1 or HPGDS or GSTM4 or GSTA4 or GSTA3 or GSTA5 or GSTK1 or GSTM2 or GSTA1 or GSTA2 | 9755286
MAR01058 | H2O + hepoxilin A3 <=> trioxilin A3 | peroxisome | 3.3.2.9, 3.3.2.10 | EPHX2 or EPHX1 | 3942774

Genes: CYP3A43, CYP2D6, CYP3A5, CYP2C18, CYP2E1, CYP2J2, CYP19A1, CYP1B1, CYP2C9, CYP2C8, CYP1A1, CYP1A2, CYP4B1, CYP2U1, CYP3A4, CYP3A7, CYP2C19, CYP2S1, CYP4F11, CYP4Z1, CYP4F12, CYP4X1, CYP4F8, CYP2B6, CYP2F1, CYP2A13, CYP2A7, CYP2A6, CYP3A7-CYP3A51P, CYP4A22, CYP4A11, EPHX2, EPHX1, ALOX5, GPX7, PRDX6, GPX8, GPX4, GPX2, GPX6, GPX3, GPX5, GPX1, ALOX12, CYP4F22, CYP4F2, CYP4F3, DHRS4, CBR1, CBR3, ALOX15, ALOX15B, PTGS2, PTGS1, MGST1, GSTO2, GSTP1, MGST2, GSTT2, GSTZ1, GSTT2B, GSTM1, GSTM5, GSTM3, MGST3, PTGES, GSTO1, HPGDS, GSTM4, GSTA4, GSTA3, GSTA5, GSTK1, GSTM2, GSTA1, GSTA2, ACAA1, HSD17B10, HADHA, ACOX3, ACOT7, ACOT8, ACOT2, ECHS1, SLC27A1, HSD17B4, BAAT, HADHB, HADH, SLC27A2, SLC27A3, AASDH, ACOX1, ACSF2, SLC27A4, ACAA2, ACSF3, ACOT4, ACOT1, AMACR, PTGR1, HSD17B12, TECRL, PPT1, ACOT6, PPT2, EGFL8